BIFIDOSHUNT2 in an organism or community that the file does not name
Subsystem of C_symbiosum (DriesClose/Validation-PaRMMoSaHN), a genome-scale metabolic model of an organism or community that the file does not name. It holds 38 reactions and 16 genes.

1. ATP:D-glucose 6-phosphotransferase (rxn00216_c0), EC 2.7.1.1, 2.7.1.2
   D-Glucose + ATP → H+ + ADP + D-glucose-6-phosphate  (cytosol)
   Genes: NOEMGP_13210

2. D-glucose-6-phosphate aldose-ketose-isomerase (rxn00558_c0), EC 5.3.1.9
   D-glucose-6-phosphate ⇌ D-fructose-6-phosphate  (cytosol)
   Genes: NOEMGP_13320

3. D-Fructose 6-phosphate:D-glyceraldehyde-3-phosphate glycolaldehyde transferase (rxn00785_c0), EC 2.2.1.1
   D-fructose-6-phosphate + Glyceraldehyde3-phosphate ⇌ D-Xylulose5-phosphate + D-Erythrose4-phosphate  (cytosol)
   Genes: NOEMGP_13215

4. D-Ribulose-5-phosphate 3-epimerase (rxn01116_c0), EC 5.1.3.1
   D-Ribulose5-phosphate ⇌ D-Xylulose5-phosphate  (cytosol)
   Genes: NOEMGP_01975

5. Sedoheptulose-7-phosphate:D-glyceraldehyde-3-phosphate glycolaldehyde transferase (rxn01200_c0), EC 2.2.1.1
   Glyceraldehyde3-phosphate + Sedoheptulose7-phosphate ⇌ ribose-5-phosphate + D-Xylulose5-phosphate  (cytosol)
   Genes: NOEMGP_13215

6. D-ribose-5-phosphate aldose-ketose-isomerase (rxn00777_c0), EC 5.3.1.6
   ribose-5-phosphate ⇌ D-Ribulose5-phosphate  (cytosol)
   Genes: NOEMGP_11265

7. D-ribose-5-phosphate aldose-ketose-isomerase (rxn15114_c0), EC 5.3.1.6
   alpha-D-Ribose 5-phosphate ⇌ D-Ribulose5-phosphate  (cytosol)
   Genes: NOEMGP_11265

8. sedoheptulose-7-phosphate:D-glyceraldehyde-3-phosphate glycolaldehydetransferase (rxn04443_c0), EC 2.2.1.1
   ribose-5-phosphate + Aminofructose 6-phosphate ⇌ Sedoheptulose7-phosphate + Iminoerythrose 4-phosphate  (cytosol)
   Genes: NOEMGP_13215

9. sedoheptulose-7-phosphate:D-glyceraldehyde-3-phosphate glyceronetransferase (rxn01333_c0), EC 2.2.1.2
   Glyceraldehyde3-phosphate + Sedoheptulose7-phosphate ⇌ D-fructose-6-phosphate + D-Erythrose4-phosphate  (cytosol)
   Genes: NOEMGP_05525 or NOEMGP_07840 or NOEMGP_13010

10. beta-D-Glucose 6-phosphate ketol-isomerase (rxn02380_c0), EC 5.3.1.9
   beta-D-Glucose 6-phosphate ⇌ D-fructose-6-phosphate  (cytosol)
   Genes: NOEMGP_13320

11. beta-D-Fructose 6-phosphate:D-glyceraldehyde-3-phosphate glycolaldehyde transferase (rxn15271_c0), EC 2.2.1.1
   Glyceraldehyde3-phosphate + 6-O-phosphonato-beta-D-fructofuranose ⇌ D-Xylulose5-phosphate + D-Erythrose4-phosphate  (cytosol)
   Genes: NOEMGP_13215

12. D-xylulose-5-phosphate:thiamin diphosphate glycolaldehydetransferase (rxn04676_c0), EC 2.2.1.1
   TPP + D-Xylulose5-phosphate ⇌ Glyceraldehyde3-phosphate + 2-(1,2-Dihydroxyethyl)-TPP  (cytosol)
   Genes: NOEMGP_13215

13. D-Glyceraldehyde-3-phosphate:NAD+ oxidoreductase(phosphorylating) (rxn00781_c0), EC 1.2.1.12
   Phosphate + NAD + Glyceraldehyde3-phosphate ⇌ H+ + NADH + 1,3-Bisphospho-D-glycerate  (cytosol)
   Genes: NOEMGP_21550

14. ATP:3-phospho-D-glycerate 1-phosphotransferase (rxn01100_c0), EC 2.7.2.3
   3-Phosphoglycerate + ATP ⇌ ADP + 1,3-Bisphospho-D-glycerate  (cytosol)
   Genes: NOEMGP_21555

15. Sedoheptulose-7-phosphate:D-glyceraldehyde-3-phosphate glycolaldehyde transferase (rxn15228_c0), EC 2.2.1.1
   Glyceraldehyde3-phosphate + Sedoheptulose7-phosphate ⇌ D-Xylulose5-phosphate + alpha-D-Ribose 5-phosphate  (cytosol)
   Genes: NOEMGP_13215

16. sedoheptulose-7-phosphate:D-glyceraldehyde-3-phosphate glycolaldehydetransferase (rxn15630_c0), EC 2.2.1.1
   Aminofructose 6-phosphate + alpha-D-Ribose 5-phosphate ⇌ Sedoheptulose7-phosphate + Iminoerythrose 4-phosphate  (cytosol)
   Genes: NOEMGP_13215

17. D-Sedoheptulose-7-phosphate:thiamin diphosphate glycolaldehydetransferase (rxn04678_c0), EC 2.2.1.1
   TPP + Sedoheptulose7-phosphate ⇌ ribose-5-phosphate + 2-(1,2-Dihydroxyethyl)-TPP  (cytosol)
   Genes: NOEMGP_13215

18. D-Sedoheptulose-7-phosphate:thiamin diphosphate glycolaldehydetransferase (rxn15640_c0), EC 2.2.1.1
   TPP + Sedoheptulose7-phosphate ⇌ 2-(1,2-Dihydroxyethyl)-TPP + alpha-D-Ribose 5-phosphate  (cytosol)
   Genes: NOEMGP_13215

19. alpha-D-Glucose 6-phosphate ketol-isomerase (rxn01977_c0), EC 5.3.1.9
   D-glucose-6-phosphate ⇌ beta-D-Glucose 6-phosphate  (cytosol)
   Genes: NOEMGP_13320

20. ATP:acetate phosphotransferase (rxn00225_c0), EC 2.7.2.1
   ATP + Acetate ⇌ ADP + Acetylphosphate  (cytosol)
   Genes: NOEMGP_01590

21. 2-phospho-D-glycerate hydro-lyase (phosphoenolpyruvate-forming) (rxn00459_c0), EC 4.2.1.11
   2-Phospho-D-glycerate ⇌ H2O + Phosphoenolpyruvate  (cytosol)
   Genes: NOEMGP_00515

22. ATP:pyruvate 2-O-phosphotransferase (rxn00148_c0), EC 2.7.1.40
   H+ + ADP + Phosphoenolpyruvate → Pyruvate + ATP  (cytosol)
   Genes: NOEMGP_21165

23. (S)-Lactate:NAD+ oxidoreductase (rxn00499_c0), EC 1.1.1.27
   NAD + L-Lactate ⇌ H+ + Pyruvate + NADH  (cytosol)
   Genes: NOEMGP_17940 or NOEMGP_18285

24. GTP:pyruvate 2-O-phosphotransferase (rxn00304_c0), EC 2.7.1.40
   H+ + Phosphoenolpyruvate + GDP → Pyruvate + GTP  (cytosol)
   Genes: NOEMGP_21165

25. CTP:pyruvate 2-O-phosphotransferase (rxn00411_c0), EC 2.7.1.40
   H+ + Phosphoenolpyruvate + CDP → Pyruvate + CTP  (cytosol)
   Genes: NOEMGP_21165

26. UTP:pyruvate 2-O-phosphotransferase (rxn00460_c0), EC 2.7.1.40
   H+ + UDP + Phosphoenolpyruvate → Pyruvate + UTP  (cytosol)
   Genes: NOEMGP_21165

27. ITP:pyruvate 2-O-phosphotransferase (rxn00517_c0), EC 2.7.1.40
   H+ + Phosphoenolpyruvate + IDP → Pyruvate + ITP  (cytosol)
   Genes: NOEMGP_21165

28. dATP:pyruvate 2-O-phosphotransferase (rxn00840_c0), EC 2.7.1.40
   H+ + Phosphoenolpyruvate + dADP → Pyruvate + dATP  (cytosol)
   Genes: NOEMGP_21165

29. dGTP:pyruvate 2-O-phosphotransferase (rxn01354_c0), EC 2.7.1.40
   H+ + Phosphoenolpyruvate + dGDP → Pyruvate + dGTP  (cytosol)
   Genes: NOEMGP_21165

30. NTP:pyruvate O2-phosphotransferase (rxn01667_c0), EC 2.7.1.40
   H+ + Phosphoenolpyruvate + NDP → Pyruvate + NTP  (cytosol)
   Genes: NOEMGP_21165

31. 2,3-bisphospho-D-glycerate 2-phosphohydrolase (rxn01104_c0), EC 5.4.2.11, 3.1.3.13
   H2O + DPG → Phosphate + 2 H+ + 3-Phosphoglycerate  (cytosol)

32. 2-Phospho-D-glycerate 2,3-phosphomutase (rxn01106_c0), EC 5.4.2.12
   2-Phospho-D-glycerate ⇌ 3-Phosphoglycerate  (cytosol)
   Genes: NOEMGP_21575

33. ATP:beta-D-glucose 6-phosphotransferase (rxn01169_c0), EC 2.7.1.1, 2.7.1.2
   ATP + beta-D-Glucose → H+ + ADP + beta-D-Glucose 6-phosphate  (cytosol)
   Genes: NOEMGP_13210

34. 3-Mercaptolactate:NAD+ oxidoreductase (rxn02228_c0), EC 1.1.1.27
   NAD + 3-Mercaptolactate ⇌ H+ + NADH + Mercaptopyruvate  (cytosol)
   Genes: NOEMGP_17940 or NOEMGP_18285

35. 3-Phospho-D-erythronate hydro-lyase (rxn02936_c0), EC 4.2.1.11
   3-Phospho-D-erythronate ⇌ H2O + Phosphoenol-4-deoxy-3-tetrulosonate  (cytosol)
   Genes: NOEMGP_00515

36. ATP:alpha-D-glucose 6-phosphotransferase (rxn15249_c0), EC 2.7.1.1, 2.7.1.2
   ATP + ALPHA-D-GLUCOSE → H+ + ADP + 6-O-phosphonato-alpha-D-glucopyranose  (cytosol)
   Genes: NOEMGP_13210

37. alpha-D-Glucose 6-phosphate ketol-isomerase (rxn15364_c0), EC 5.3.1.9
   6-O-phosphonato-alpha-D-glucopyranose ⇌ 6-O-phosphonato-beta-D-fructofuranose  (cytosol)
   Genes: NOEMGP_13320

38. Ribulose Phosphate 3 Epimerase (rxn33862_c0), EC 5.1.3.1
   L-ribulose-5-phosphate ⇌ L-Xylulose 5-phosphate  (cytosol)
   Genes: NOEMGP_01975

Genes: NOEMGP_21165, NOEMGP_13210, NOEMGP_01590, NOEMGP_00515, NOEMGP_17940, NOEMGP_18285, NOEMGP_13320, NOEMGP_11265, NOEMGP_21550, NOEMGP_13215, NOEMGP_21555, NOEMGP_21575, NOEMGP_01975, NOEMGP_05525, NOEMGP_07840, NOEMGP_13010